Opt224308_1_SEED_model (taylor-oconnell/gapfilling_metabolic_networks): Phenylalanine, tyrosine and tryptophan biosynthesis
Organism: Bacillus subtilis subsp. subtilis str. 168
19 reactions and 19 genes.
The model file names no subsystems; reactions are grouped by the subsystem or pathway that their identifiers have in BiGG, VMH, KEGG or MetaCyc, so a group may be only a fragment of its pathway.

1. L-Aspartate:2-oxoglutarate aminotransferase, EC 2.6.1.78
   Pretyrosine + Oxaloacetate ⇌ Prephenate + L-Aspartate  (cytosol)
   Genes: 0000000.0.peg.2266

2. Prephenate:NAD+ oxidoreductase(decarboxylating), EC 1.3.1.52
   Prephenate + NAD → p-hydroxyphenylpyruvate + CO2 + NADH  (cytosol)
   Genes: 0000000.0.peg.2265

3. Prephenate hydro-lyase (decarboxylating), EC 4.2.1.91
   Prephenate + H+ → H2O + CO2 + Phenylpyruvate  (cytosol)
   Genes: 0000000.0.peg.2793

4. Prephenate:NADP+ oxidoreductase(decarboxylating), EC 1.3.1.43
   Prephenate + NADP → p-hydroxyphenylpyruvate + CO2 + NADPH  (cytosol)
   Genes: 0000000.0.peg.2265

5. Shikimate:NADP+ 5-oxidoreductase, EC 1.1.1.25
   NADP + Shikimate ⇌ H+ + 3-Dehydroshikimate + NADPH  (cytosol)
   Genes: 0000000.0.peg.2569

6. ATP:shikimate 3-phosphotransferase, EC 2.7.1.71
   ATP + Shikimate ⇌ 3-phosphoshikimate + ADP  (cytosol)
   Genes: 0000000.0.peg.316

7. Phosphoenolpyruvate:3-phosphoshikimate, EC 2.5.1.19
   3-phosphoshikimate + Phosphoenolpyruvate ⇌ 5-O--1-Carboxyvinyl-3-phosphoshikimate + H+ + Phosphate  (cytosol)
   Genes: 0000000.0.peg.2264

8. 5-O-(1-Carboxyvinyl)-3-phosphoshikimate phosphate-lyase, EC 4.2.3.5
   5-O--1-Carboxyvinyl-3-phosphoshikimate → H+ + Phosphate + Chorismate  (cytosol)
   Genes: 0000000.0.peg.2275

9. Chorismate pyruvate-lyase (amino-accepting), EC 4.1.3.27
   NH3 + Chorismate → H+ + Pyruvate + H2O + Anthranilate  (cytosol)
   Genes: 0000000.0.peg.2272 and 0000000.0.peg.75

10. N-(5-Phospho-D-ribosyl)anthranilate:pyrophosphate, EC 2.4.2.18
   Anthranilate + PRPP → N-5-phosphoribosyl-anthranilate + PPi  (cytosol)
   Genes: 0000000.0.peg.2271

11. N-(5-Phospho-beta-D-ribosyl)anthranilate ketol-isomerase, EC 5.3.1.24
   N-5-phosphoribosyl-anthranilate ⇌ 1-(2-carboxyphenylamino)-1-deoxyribulose 5-phosphate  (cytosol)
   Genes: 0000000.0.peg.2269

12. 1-(2-Carboxyphenylamino)-1-deoxy-D-ribulose-5-phosphate, EC 4.1.1.48
   H+ + 1-(2-carboxyphenylamino)-1-deoxyribulose 5-phosphate → Indoleglycerol phosphate + H2O + CO2  (cytosol)
   Genes: 0000000.0.peg.2270

13. (1S,2R)-1-C-(indol-3-yl)glycerol 3-phosphate, EC 4.2.1.20
   Indoleglycerol phosphate ⇌ Glyceraldehyde3-phosphate + indol  (cytosol)
   Genes: 0000000.0.peg.2267 and 0000000.0.peg.2268

14. L-Serine hydro-lyase (adding indoleglycerol-phosphate), EC 4.2.1.20
   indol + L-Serine ⇌ L-Tryptophan + H2O  (cytosol)
   Genes: 0000000.0.peg.2267 and 0000000.0.peg.2268

15. Chorismate pyruvatemutase, EC 5.4.99.5
   Chorismate → Prephenate  (cytosol)
   Genes: 0000000.0.peg.2273 or 0000000.0.peg.2978

16. Chorismate pyruvate-lyase (amino-accepting), EC 4.1.3.27
   L-Glutamine + Chorismate → H+ + Pyruvate + L-Glutamate + Anthranilate  (cytosol)
   Genes: 0000000.0.peg.2272 and 0000000.0.peg.75

17. Phosphoenolpyruvate:D-erythrose-4-phosphate, EC 2.5.1.54
   D-Erythrose4-phosphate + H2O + Phosphoenolpyruvate → DAHP + H+ + Phosphate  (cytosol)
   Genes: 0000000.0.peg.2978

18. 2-Dehydro-3-deoxy-D-arabino-heptonate 7-phosphate phosphate-lyase, EC 4.6.1.3
   DAHP → H+ + 5-Dehydroquinate + Phosphate  (cytosol)
   Genes: 0000000.0.peg.2274

19. 3-Dehydroquinate hydro-lyase, EC 4.2.1.10
   5-Dehydroquinate → H2O + 3-Dehydroshikimate  (cytosol)
   Genes: 0000000.0.peg.2312 or 0000000.0.peg.2451

Genes: 0000000.0.peg.2265, 0000000.0.peg.2275, 0000000.0.peg.2272, 0000000.0.peg.75, 0000000.0.peg.2271, 0000000.0.peg.2793, 0000000.0.peg.2266, 0000000.0.peg.2267, 0000000.0.peg.2268, 0000000.0.peg.2312, 0000000.0.peg.2451, 0000000.0.peg.2270, 0000000.0.peg.2569, 0000000.0.peg.2273, 0000000.0.peg.2978, 0000000.0.peg.2269, 0000000.0.peg.316, 0000000.0.peg.2264, 0000000.0.peg.2274